# Naphthalene degradation - Yersinia pestis Nepal516 (biovar Antiqua)
KEGG pathway ypn00626
Organism: Yersinia pestis Nepal516 (biovar Antiqua) (Prokaryotes > Bacteria > Enterobacteria > Yersinia)
Genes are placed on KEGG's reference pathway by orthology. The organism may not use every step.
Class: Metabolism > Xenobiotics biodegradation and metabolism

Reactions:
1-Hydroxymethylnaphthalene => 1-Naphthaldehyde. 1-Hydroxymethylnaphthalene + NAD+ <=> 1-Naphthaldehyde + NADH + H+ (R06917, EC 1.1.1.1). Catalysed by S-(hydroxymethyl)glutathione dehydrogenase / alcohol dehydrogenase: YPN_2477; acetaldehyde dehydrogenase / alcohol dehydrogenase: YPN_1646; alcohol dehydrogenase: YPN_3343.
(2-Naphthyl)methanol => 2-Naphthaldehyde. (2-Naphthyl)methanol + NAD+ <=> 2-Naphthaldehyde + NADH + H+ (R06927, EC 1.1.1.1). Catalysed by S-(hydroxymethyl)glutathione dehydrogenase / alcohol dehydrogenase: YPN_2477; acetaldehyde dehydrogenase / alcohol dehydrogenase: YPN_1646; alcohol dehydrogenase: YPN_3343.
